Glutathione metabolism in Homo sapiens
Subsystem of Th17_SpecificModel_matlab (HelikarLab/COMO), a genome-scale metabolic model of Homo sapiens. It holds 13 reactions and 23 genes.

- 2 Reduced Glutathione + Hydrogen Peroxide → Glutathione Disulfide (Oxidized Glutathione) + 2 Water in the extracellular. Glutathione peroxidase (EC 1.11.1.9), encoded by GPX3 or GPX6 or GPX7 or GPX2 or GPX1.
- Reduced Glutathione + Water ⇌ L-Cysteinylglycine + L-Glutamate in the extracellular. r0130 (EC 3.4.11.4), encoded by ((GGT5) or GGT1 or GGTLC1 or GGT2P or LOC102724197 or GGT7 or (GGT6)) or (((GGT5) or GGT1 or GGTLC1 or GGT2P or LOC102724197 or GGT7 or (GGT6)) and (GGTLC2)).
- 5-L-Glutamyl-L-Alanine [extracellular] → 5-Oxoprolinate [cytoplasm] + L-Alanine [cytoplasm]. Gamma-glutamylcyclotransferase (EC 2.3.2.4), encoded by GGCT.
- L-Alanine [cytoplasm] + Reduced Glutathione [cytoplasm] → L-Cysteinylglycine [extracellular] + 5-L-Glutamyl-L-Alanine [extracellular]. G-glutamyltransferase (e) (EC 2.3.2.2), encoded by GGT3P or GGT1. PMID 15469854. NCD SAB e see Disussion section of PMID 15469854
- Adenosine Triphosphate + L-Cysteine + L-Glutamate → Adenosine Diphosphate + Gamma-L-Glutamyl-L-Cysteine + Proton + Orthophosphate in the cytoplasm. Gamma-glutamylcysteine synthetase (EC 6.3.2.2), encoded by (GCLC) and (GCLM).
- Adenosine Triphosphate + Gamma-L-Glutamyl-L-Cysteine + Glycine → Adenosine Diphosphate + Reduced Glutathione + Proton + Orthophosphate in the cytoplasm. Glutathione synthetase (EC 6.3.2.3), encoded by GSS.
- 2 Reduced Glutathione + Hydrogen Peroxide → Glutathione Disulfide (Oxidized Glutathione) + 2 Water in the cytoplasm. GTHP (EC 1.11.1.9), encoded by PRDX2 or PRDX1 or GPX2 or GPX1 or GPX4.
- 2 Reduced Glutathione + Nicotinamide Adenine Dinucleotide ⇌ Glutathione Disulfide (Oxidized Glutathione) + Proton + Nicotinamide Adenine Dinucleotide - Reduced in the cytoplasm. r0021 (EC 1.8.1.7), encoded by GSR. IT - fixed proton
- Adenosine Triphosphate [cytoplasm] + Reduced Glutathione [cytoplasm] + Water [cytoplasm] → Adenosine Diphosphate [cytoplasm] + Reduced Glutathione [mitochondrion] + Proton [cytoplasm] + Orthophosphate [cytoplasm]. Glutathione transport into mitochondria, no gene assigned. TV (8-15-2003) Meister, A, Mitochondrial changes associated with glutathione deficiency, Biochimica et Biophysica Acta 1271 (1995) 35-42. The article reports that this is an active transport but doesn't not specify if it uses atp.
- 2 Reduced Glutathione + Hydrogen Peroxide → Glutathione Disulfide (Oxidized Glutathione) + 2 Water in the mitochondrion. Glutathione peroxidase  mitochondria (EC 1.11.1.9), encoded by PRDX3 or GPX4 or GPX1. TV (8-15-2003)
- 2 Reduced Glutathione + Nicotinamide Adenine Dinucleotide ⇌ Glutathione Disulfide (Oxidized Glutathione) + Proton + Nicotinamide Adenine Dinucleotide - Reduced in the mitochondrion. r0022 (EC 1.8.1.7), encoded by GSR.
- Reduced Glutathione + Water ⇌ L-Cysteinylglycine + L-Glutamate in the cytoplasm. r0129 (EC 3.4.11.4), encoded by ((GGT5) or GGT1 or GGTLC1 or GGT2P or LOC102724197 or GGT7 or (GGT6)) or (((GGT5) or GGT1 or GGTLC1 or GGT2P or LOC102724197 or GGT7 or (GGT6)) and (GGTLC2)).
- Gamma-L-Glutamyl-L-Cysteine → 5-Oxoprolinate + L-Cysteine in the cytoplasm. (5-L-Glutamyl)-L-amino-acid 5-glutamyltransferase (cyclizing) Glutathione metabolism EC:2.3.2.4, encoded by GGCT.